AGORA2 Escherichia coli P0305260 8: Sulfur metabolism
Organism: Escherichia coli P0305260 8
8 reactions and 10 genes.

1. Adenosine phosphosulfate reductase (Menaquinol), EC 1.8.4.8
   Menaquinol 8 + Phosphoadenosine phosphosulfate => 2 proton + Menaquinone 8 + adenosine 3,5-bismonophosphate(4-) + Sulfite  (cytosol)
   Genes: 1116082.3.3024_12.peg

2. sulfite reductase (NADPH2), EC 1.8.1.2
   5 proton + 3 Nicotinamide adenine dinucleotide phosphate - reduced + Sulfite => 3 Water + Hydrogen sulfide + 3 Nicotinamide adenine dinucleotide phosphate  (cytosol)
   Genes: 1116082.3.3025_14.peg or 1116082.3.3026_15.peg

3. Thiosulfate Sulfurtransferase, EC 2.8.1.1
   hydrogen cyanide + thiosulfate(2-) <=> proton + Sulfite + thiocyanate  (cytosol)
   Genes: ECP03052608_RS04900

4. Sulfate adenyltransferase, EC 2.7.7.4
   ATP + GTP + Water + sulfate => 5-adenylyl sulfate(2-) + GDP + hydrogenphosphate + Diphosphate  (cytosol)
   Genes: ECP03052608_RS08185 and ECP03052608_RS08180

5. Taurine dioxygenase, EC 1.14.11.17
   2-Oxoglutarate + O2 + Taurine => Aminoacetaldehyde + Carbon dioxide + proton + Sulfite + Succinate  (cytosol)
   Genes: ECP03052608_RS19590

6. FMN-dependent monooxygenase taurine
   Reduced FMN + O2 + Taurine => Aminoacetaldehyde + FMN + Water + proton + Sulfite  (cytosol)
   Genes: ECP03052608_RS16585

7. AMP,sulfite:thioredoxin-disulfide oxidoreductase(adenosine-5-phosphosulfate-forming), EC 1.8.4.10
   Water + Phosphoadenosine phosphosulfate + Reduced thioredoxin => AMP + 2 proton + hydrogenphosphate + Sulfite + Oxidized thioredoxin  (cytosol)
   Genes: unknown gene and ECP03052608_RS08140

8. Thioredoxin reductase (EC 1.8.1.9)
   proton + Nicotinamide adenine dinucleotide phosphate - reduced + Oxidized thioredoxin <=> Nicotinamide adenine dinucleotide phosphate + Reduced thioredoxin  (cytosol)
   Genes: ECP03052608_RS16820